One subsystem of 45067.5 (emmamglass/PATHGENN), a genome-scale metabolic model of Legionella lansingensis: 7 reactions and 9 genes.
The model file names no subsystems; reactions are grouped by the subsystem or pathway that their identifiers have in BiGG, VMH, KEGG or MetaCyc, so a group may be only a fragment of its pathway.
Identifiers like dex:HWD60_13890 are KEGG genes, often of other species, which seem to stand in for this genome's matching genes.

reaction | equation | compartment | EC | gene rule | PMID
3-Hydroxypropionyl-CoA hydro-lyase | 3-Hydroxypropanoyl-CoA <=> H2O + Acrylyl-CoA | cytosol | 4.2.1.116, 4.2.1.17 | dex:HWD60_13890 or llg:44548918_01649 or llg:44548918_01189 | -
Propanoyl-Coa:(Acceptor) 2,3-Oxidoreductase | Acrylyl-CoA + FADH2 => FAD + Propionyl-CoA | cytosol | 1.3.99.3 | llg:44548918_02747 | -
L-Aspartate 1-Carboxy-Lyase (Beta-Alanine-Forming) | L-Aspartate + H+ => beta-Alanine + CO2 | cytosol | 4.1.1.11, 4.1.1.15 | llg:44548918_00274 | -
Pantoate:Beta-Alanine Ligase (Amp-Forming) | beta-Alanine + Pantoate + ATP => PAN + PPi + AMP + 2 H+ | cytosol | 6.3.2.1 | llg:44548918_02463 | -
3-aminopropanal:NAD+ oxidoreductase | 3-Aminopropanal + H2O + NAD <=> NADH + 2 H+ + beta-Alanine | cytosol | 1.2.1.-, 1.2.1.19, 1.2.1.3 | llg:44548918_01114 or bxe:Bxe_A0172 | -
3-Oxopropanoate:NAD+ oxidoreductase (decarboxylating, | NAD + CoA + 3-Oxopropanoate <=> NADH + CO2 + Acetyl-CoA | cytosol | 1.2.1.18, 1.2.1.27 | llg:44548918_00134 | -
3-Oxopropanoate:NADP+ oxidoreductase (decarboxylating, | NADP + CoA + 3-Oxopropanoate <=> NADPH + CO2 + Acetyl-CoA | cytosol | 1.2.1.18 | llg:44548918_00134 | -

Subsystem: beta-Alanine metabolism